Path2Models BMID000000142471: Pyruvate metabolism
Organism: Methanoregula formicica (strain DSM 22288 / NBRC 105244 / SMSP)
28 reactions and 38 genes.
The model assigns no subsystems; reactions are grouped by the KEGG pathway of their KEGG reaction, so a group may be only a fragment of its pathway. Arrows are two-way because the pipeline did not curate directions.

1. Acetyl-CoA:acetyl-CoA C-acetyltransferase, EC 2.3.1.16, 2.3.1.9
   CoA + acetoacetyl-CoA(4-) <=> 2 acetyl-CoA(4-)  (intracellular)
   Genes: METFOR_RS00120 [Metfor_0024]

2. pyruvate:ferredoxin 2-oxidoreductase (CoA-acetylating), EC 1.2.7.-, 1.2.7.1
   H(+) + CO(2) + reduced ferredoxin + acetyl-CoA(4-) <=> CoA + oxidized ferredoxin + pyruvate  (intracellular)
   Genes: METFOR_RS12380 [Metfor_2538] or porD [Metfor_2539] or METFOR_RS12390 [Metfor_2540] or METFOR_RS12395 [Metfor_2541] or METFOR_RS14185 [Metfor_2908] or porA [Metfor_2909] or METFOR_RS14195 [Metfor_2910] or METFOR_RS14200 [Metfor_2911] or METFOR_RS01655 [Metfor_0331]

3. Pyruvate:carbon-dioxide ligase (ADP-forming), EC 6.4.1.1
   pyruvate + ATP + bicarbonate <=> H(+) + oxaloacetate + ADP + phosphate  (intracellular)
   Genes: METFOR_RS06535 [Metfor_1318]

4. (S)-malate:NAD+ oxidoreductase, EC 1.1.1.299, 1.1.1.37, 1.1.1.38
   H(+) + NADH(2-) + oxaloacetate <=> NAD(+) + (S)-malate  (intracellular)
   Genes: METFOR_RS10585 [Metfor_2164] or METFOR_RS13160 [Metfor_2697]

5. (S)-malate hydro-lyase (fumarate-forming), EC 4.2.1.2
   H2O + fumarate(2-) <=> (S)-malate  (intracellular)
   Genes: METFOR_RS11370 [Metfor_2324] or METFOR_RS11375 [Metfor_2325]

6. (S)-malate:NAD+ oxidoreductase (decarboxylating), EC 1.1.1.38, 1.1.1.39, 1.1.1.40, 4.1.1.3
   NAD(+) + (S)-malate <=> NADH(2-) + CO(2) + pyruvate  (intracellular)
   Genes: METFOR_RS08195 [Metfor_1665] or METFOR_RS14125 [Metfor_2896]

7. phosphate:oxaloacetate carboxy-lyase (adding phosphate;phosphoenolpyruvate-forming), EC 4.1.1.31
   H(+) + oxaloacetate + phosphate <=> CO(2) + H2O + phosphoenolpyruvate  (intracellular)
   Genes: ppcA [Metfor_1008]

8. Pyruvate:oxygen 2-oxidoreductase (phosphorylating), EC 1.2.3.3
   H(+) + pyruvate + dioxygen + phosphate <=> CO(2) + hydrogen peroxide + acetyl phosphate(2-)  (intracellular)
   Genes: METFOR_RS09570 [Metfor_1953]

9. Acetyl phosphate phosphohydrolase, EC 3.6.1.7
   H2O + acetyl phosphate(2-) <=> H(+) + acetate + phosphate  (intracellular)
   Genes: METFOR_RS04915 [Metfor_0986] or METFOR_RS12185 [Metfor_2498]

10. ATP:acetate adenylyltransferase, EC 6.2.1.1
   H(+) + acetate + ATP <=> diphosphate(3-) + acetyl AMP  (intracellular)
   Genes: acs [Metfor_0086] or METFOR_RS06735 [Metfor_1359] or METFOR_RS06740 [Metfor_1360] or acs [Metfor_1874]

11. acetyl adenylate:CoA acetyltransferase, EC 6.2.1.1
   H(+) + AMP + acetyl-CoA(4-) <=> CoA + acetyl AMP  (intracellular)
   Genes: acs [Metfor_0086] or METFOR_RS06735 [Metfor_1359] or METFOR_RS06740 [Metfor_1360] or acs [Metfor_1874]

12. Acetate:CoA ligase (ADP-forming), EC 6.2.1.13
   CoA + acetate + ATP <=> acetyl-CoA(4-) + ADP + phosphate  (intracellular)
   Genes: acs [Metfor_0086] or METFOR_RS06735 [Metfor_1359] or METFOR_RS06740 [Metfor_1360] or acs [Metfor_1874]

13. acetyl-CoA:3-methyl-2-oxobutanoate C-acetyltransferase (thioester-hydrolysing, carboxymethyl-forming), EC 2.3.3.13, 4.1.3.12
   H2O + acetyl-CoA(4-) + 3-methyl-2-oxobutanoate <=> H(+) + CoA + (2S)-2-isopropylmalate(2-)  (intracellular)
   Genes: METFOR_RS05815 [Metfor_1167]

14. acetyl-CoA:2-oxoglutarate C-acetyltransferase (thioester-hydrolysing, carboxymethyl forming), EC 2.3.3.14, 4.1.3.21
   H2O + 2-oxoglutarate + acetyl-CoA(4-) <=> H(+) + (2R)-homocitrate + CoA  (intracellular)
   Genes: METFOR_RS12650 [Metfor_2593]

15. Acetyl-CoA:formate C-acetyltransferase, EC 1.97.1.4, 2.3.1.54
   CoA + pyruvate <=> acetyl-CoA(4-) + formate  (intracellular)
   Genes: METFOR_RS01655 [Metfor_0331] or METFOR_RS12380 [Metfor_2538] or porD [Metfor_2539] or METFOR_RS12390 [Metfor_2540] or METFOR_RS12395 [Metfor_2541] or METFOR_RS14185 [Metfor_2908] or porA [Metfor_2909] or METFOR_RS14195 [Metfor_2910] or METFOR_RS14200 [Metfor_2911]

16. acetyl-CoA:enzyme N6-(dihydrolipoyl)lysine S-acetyltransferase, EC 2.3.1.12
   dihydrolipoylprotein + acetyl-CoA(4-) <=> CoA + [Dihydrolipoyllysine-residue acetyltransferase] S-acetyldihydrolipoyllysine  (intracellular)
   Genes: METFOR_RS01655 [Metfor_0331] or METFOR_RS12380 [Metfor_2538] or porD [Metfor_2539] or METFOR_RS12390 [Metfor_2540] or METFOR_RS12395 [Metfor_2541] or METFOR_RS14185 [Metfor_2908] or porA [Metfor_2909] or METFOR_RS14195 [Metfor_2910] or METFOR_RS14200 [Metfor_2911]

17. R03270, EC 1.2.4.1
   H(+) + [Dihydrolipoyllysine-residue acetyltransferase] S-acetyldihydrolipoyllysine + Thiamine diphosphate <=> 2-Hydroxyethyl-ThPP + Enzyme N6-(lipoyl)lysine  (intracellular)
   Genes: METFOR_RS01655 [Metfor_0331] or METFOR_RS12380 [Metfor_2538] or porD [Metfor_2539] or METFOR_RS12390 [Metfor_2540] or METFOR_RS12395 [Metfor_2541] or METFOR_RS14185 [Metfor_2908] or porA [Metfor_2909] or METFOR_RS14195 [Metfor_2910] or METFOR_RS14200 [Metfor_2911]

18. pyruvate:thiamin diphosphate acetaldehydetransferase (decarboxylating), EC 1.2.4.1, 2.2.1.6, 4.1.1.1
   H(+) + H(+) + pyruvate + Thiamine diphosphate <=> CO(2) + 2-Hydroxyethyl-ThPP  (intracellular)
   Genes: ilvB [Metfor_1684] or ilvN [Metfor_1685] or METFOR_RS01655 [Metfor_0331] or METFOR_RS12380 [Metfor_2538] or porD [Metfor_2539] or METFOR_RS12390 [Metfor_2540] or METFOR_RS12395 [Metfor_2541] or METFOR_RS14185 [Metfor_2908] or porA [Metfor_2909] or METFOR_RS14195 [Metfor_2910] or METFOR_RS14200 [Metfor_2911]

19. ATP:oxaloacetate carboxy-lyase (transphosphorylating;phosphoenolpyruvate-forming), EC 4.1.1.49
   CO(2) + ADP + phosphoenolpyruvate <=> ATP + oxaloacetate  (intracellular)
   Genes: ppcA [Metfor_1008]

20. GTP:oxaloacetate carboxy-lyase (adding GTP;phosphoenolpyruvate-forming), EC 4.1.1.32
   H(+) + oxaloacetate + GTP <=> CO(2) + GDP(2-) + phosphoenolpyruvate  (intracellular)
   Genes: ppcA [Metfor_1008]

21. ITP:oxaloacetate carboxy-lyase (adding ITP; phosphoenolpyruvate-forming), EC 4.1.1.32, 4.1.1.49
   H(+) + CO(2) + phosphoenolpyruvate + IDP <=> ITP(3-) + oxaloacetate  (intracellular)
   Genes: ppcA [Metfor_1008]

22. oxaloacetate carboxy-lyase (pyruvate-forming), EC 1.1.1.38, 1.1.1.40, 4.1.1.-, 4.1.1.3
   H(+) + oxaloacetate <=> CO(2) + pyruvate  (intracellular)
   Genes: METFOR_RS06535 [Metfor_1318]

23. ATP:pyruvate,water phosphotransferase, EC 2.7.9.2
   H2O + pyruvate + ATP <=> 2 H(+) + AMP + phosphoenolpyruvate + phosphate  (intracellular)
   Genes: ppsA [Metfor_0588]

24. ATP:pyruvate 2-O-phosphotransferase, EC 2.7.1.40
   pyruvate + ATP <=> H(+) + ADP + phosphoenolpyruvate  (intracellular)
   Genes: ndk [Metfor_2524] or ppsA [Metfor_0588]

25. NTP:pyruvate O2-phosphotransferase, EC 2.7.1.40
   pyruvate + ribonucleoside triphosphate <=> ribonucleoside diphosphate + phosphoenolpyruvate  (intracellular)
   Genes: ppsA [Metfor_0588]

26. (S)-malate:NADP+ oxidoreductase, EC 1.1.1.299, 1.1.1.82
   H(+) + oxaloacetate + NADPH <=> NADP(+) + (S)-malate  (intracellular)
   Genes: METFOR_RS10585 [Metfor_2164] or METFOR_RS13160 [Metfor_2697]

27. enzyme N6-(dihydrolipoyl)lysine:NAD+ oxidoreductase, EC 1.8.1.4
   H(+) + NADH(2-) + Enzyme N6-(lipoyl)lysine <=> dihydrolipoylprotein + NAD(+)  (intracellular)
   Genes: METFOR_RS01655 [Metfor_0331] or METFOR_RS03810 [Metfor_0760] or METFOR_RS03815 [Metfor_0761] or METFOR_RS11350 [Metfor_2320] or METFOR_RS11355 [Metfor_2321] or METFOR_RS11360 [Metfor_2322] or METFOR_RS11365 [Metfor_2323] or METFOR_RS12380 [Metfor_2538] or porD [Metfor_2539] or METFOR_RS12390 [Metfor_2540] or METFOR_RS12395 [Metfor_2541] or METFOR_RS14185 [Metfor_2908] or porA [Metfor_2909] or METFOR_RS14195 [Metfor_2910] or METFOR_RS14200 [Metfor_2911]

28. Succinate:ubiquinone oxidoreductase, EC 1.3.5.1
   succinate(2-) + Ubiquinone <=> Ubiquinol + fumarate(2-)  (intracellular)
   Genes: tfrA [Metfor_0059] or tfrB [Metfor_0060]